A KEGG organism pathway
Organism: Curtobacterium sp. YC1 (Prokaryotes > Bacteria > Actinomycetota > Curtobacterium)
Projected from a reference pathway through KEGG orthologs, so not all of it need apply to this organism.
Only part of this genome's gene assignments is listed here.

Genes
- rplA (I8920_10910): large subunit ribosomal protein L1 [K02863]
- rplJ (I8920_10825): large subunit ribosomal protein L10 [K02864]
- rplK (I8920_10915): large subunit ribosomal protein L11 [K02867]
- rplN (I8920_14565): large subunit ribosomal protein L14 [K02874]
- rplO (I8920_14525): large subunit ribosomal protein L15 [K02876]
- rplP (I8920_14580): large subunit ribosomal protein L16 [K02878]
- rplQ (I8920_14475): large subunit ribosomal protein L17 [K02879]
- rplR (I8920_14540): large subunit ribosomal protein L18 [K02881]
- rplT (I8920_13350): large subunit ribosomal protein L20 [K02887]
- rplU (I8920_05010): large subunit ribosomal protein L21 [K02888]
- rplV (I8920_14590): large subunit ribosomal protein L22 [K02890]
- rplW (I8920_14605): large subunit ribosomal protein L23 [K02892]
- rplX (I8920_14560): large subunit ribosomal protein L24 [K02895]
- rpmA (I8920_05015): large subunit ribosomal protein L27 [K02899]
- rpmB (I8920_01830): large subunit ribosomal protein L28 [K02902]
- rplC (I8920_14615): large subunit ribosomal protein L3 [K02906]
- rpmD (I8920_14530): large subunit ribosomal protein L30 [K02907]
- I8920_08215: type B 50S ribosomal protein L31 [K02909]
- rpmF (I8920_09660): large subunit ribosomal protein L32 [K02911]
- rpmG (I8920_01835): large subunit ribosomal protein L33 [K02913]
- rpmH (I8920_15685): large subunit ribosomal protein L34 [K02914]
- rpmI (I8920_13355): large subunit ribosomal protein L35 [K02916]
- rpmJ (I8920_11655): large subunit ribosomal protein L36 [K02919]
- rpmJ (I8920_14495): large subunit ribosomal protein L36 [K02919]
- rplE (I8920_14555): large subunit ribosomal protein L5 [K02931]
- rplL (I8920_10820): large subunit ribosomal protein L7/L12 [K02935]
- rplI (I8920_15600): large subunit ribosomal protein L9 [K02939]
- rpsA (I8920_08395): small subunit ribosomal protein S1 [K02945]
- rpsK (I8920_14485): small subunit ribosomal protein S11 [K02948]
- rpsM (I8920_14490): small subunit ribosomal protein S13 [K02952]
- rpsN (I8920_01840): small subunit ribosomal protein S14 [K02954]
- rpsO (I8920_05220): small subunit ribosomal protein S15 [K02956]
- rpsP (I8920_09590): small subunit ribosomal protein S16 [K02959]
- rpsQ (I8920_14570): small subunit ribosomal protein S17 [K02961]
- rpsS (I8920_14595): small subunit ribosomal protein S19 [K02965]
- rpsB (I8920_09410): small subunit ribosomal protein S2 [K02967]
- rpsT (I8920_06515): 30S ribosomal protein S20 [K02968]
- rpsC (I8920_14585): small subunit ribosomal protein S3 [K02982]
- rpsD (I8920_08660): small subunit ribosomal protein S4 [K02986]
- rpsE (I8920_14535): small subunit ribosomal protein S5 [K02988]
- rpsF (I8920_15615): small subunit ribosomal protein S6 [K02990]
- rpsG (I8920_14645): small subunit ribosomal protein S7 [K02992]
- rpsH (I8920_14550): small subunit ribosomal protein S8 [K02994]
- rpsI (I8920_14450): small subunit ribosomal protein S9 [K02996]

This pathway is Ribosome - Curtobacterium sp. YC1.
KEGG pathway cuy03010
Class: Genetic Information Processing > Translation
